Peptidoglycan biosynthesis in Prochlorococcus marinus (strain NATL1A)
Subsystem of Path2Models BMID000000141506, a genome-scale metabolic model of Prochlorococcus marinus (strain NATL1A). It holds 14 reactions and 10 genes.
The model assigns no subsystems; reactions are grouped by the KEGG pathway of their KEGG reaction, so a group may be only a fragment of its pathway. Arrows are two-way because the pipeline did not curate directions.

reaction | equation | compartment | EC | gene rule | PMID
UDP-N-acetylmuramoyl-L-alanyl-D-glutamyl-meso-2,6-diaminoheptanedioate:D-alanyl-D-alanine ligase(ADP-forming) | H(+) + UDP-N-acetylmuramoyl-L-alanyl-D-glutamyl-6-carboxy-L-lysyl-D-alanyl-D-alanine + ADP + phosphate <=> UDP-N-acetylmuramoyl-L-alanyl-D-gamma-glutamyl-meso-2,6-diaminoheptanedioate(4-) + ATP + D-alanyl-D-alanine | intracellular | 6.3.2.10, 6.3.2.15 | NATL1_06661 | -
D-alanine:D-alanine ligase (ADP-forming) | H(+) + D-alanyl-D-alanine + ADP + phosphate <=> 2 D-alanine zwitterion + ATP | intracellular | 6.3.2.4 | NATL1_17261 | -
UDP-N-acetylmuramoyl-L-alanyl-D-glutamyl-L-lysine:alanyl-D-alanine ligase (ADP-forming) | H(+) + ADP + UDP-N-acetyl-alpha-D-muramoyl-L-alanyl-gamma-D-glutamyl-L-lysyl-D-alanyl-D-alanine + phosphate <=> ATP + D-alanyl-D-alanine + UDP-N-acetylmuramoyl-L-alanyl-D-gamma-glutamyl-L-lysine(3-) | intracellular | 6.3.2.10 | NATL1_06661 | -
UDP-N-acetylmuramoyl-L-alanyl-D-glutamate:(L)-meso-2,6-diaminoheptanedioate gamma-ligase (ADP-forming) | H(+) + UDP-N-acetylmuramoyl-L-alanyl-D-gamma-glutamyl-meso-2,6-diaminoheptanedioate(4-) + ADP + phosphate <=> ATP + meso-2,6-diaminopimelic acid dizwitterion + UDP-N-acetylmuramoyl-L-alanyl-D-glutamate(4-) | intracellular | 6.3.2.13 | NATL1_04641 | -
UDP-N-acetylmuramoyl-L-alanine:D-glutamate ligase(ADP-forming) | H(+) + ADP + phosphate + UDP-N-acetylmuramoyl-L-alanyl-D-glutamate(4-) <=> UDP-N-acetylmuramoyl-L-alaninate(3-) + ATP + D-glutamate | intracellular | 6.3.2.9 | NATL1_17861 | -
UDP-N-acetylmuramate:L-alanine ligase (ADP-forming) | H(+) + UDP-N-acetylmuramoyl-L-alaninate(3-) + ADP + phosphate <=> ATP + L-alanine zwitterion + UDP-N-acetyl-alpha-D-muramate | intracellular | 6.3.2.8 | NATL1_00211 | -
UDP-N-acetylmuramate:NADP+ oxidoreductase | H(+) + NADH(2-) + UDP-N-acetyl-3-O-(1-carboxylatovinyl)-alpha-D-glucosamine <=> UDP-N-acetyl-alpha-D-muramate + NAD(+) | intracellular | 1.1.1.158 | NATL1_00201 | -
UDP-N-acetylmuramate:NADP+ oxidoreductase | H(+) + UDP-N-acetyl-3-O-(1-carboxylatovinyl)-alpha-D-glucosamine + NADPH <=> NADP(+) + UDP-N-acetyl-alpha-D-muramate | intracellular | 1.1.1.158 | NATL1_00201 | -
undecaprenyl-diphosphate phosphohydrolase | H2O + Undecaprenyl diphosphate <=> H(+) + ditrans,octacis-undecaprenyl phosphate + phosphate | intracellular | 3.6.1.27 | NATL1_09201 | -
UDPMurAc(oyl-L-Ala-D-gamma-Glu-L-Lys-D-Ala-D-Ala):undecaprenyl-phosphate phospho-N-acetylmuramoyl-pentapeptide-transferase | undecaprenyldiphosphonato-N-acetylmuramoyl-L-alanyl-D-gamma-glutamyl-L-lysyl-D-alanyl-D-alanine + UMP(2-) <=> UDP-N-acetyl-alpha-D-muramoyl-L-alanyl-gamma-D-glutamyl-L-lysyl-D-alanyl-D-alanine + ditrans,octacis-undecaprenyl phosphate | intracellular | 2.7.8.13 | NATL1_21931 | -
UDP-N-acetylmuramoyl-L-alanyl-gamma-D-glutamyl-meso-2,6-diaminopimeloyl-D-alanyl-D-alanine:undecaprenyl-phosphate phospho-N-acetylmuramoyl-pentapeptide-transferase | UDP-N-acetylmuramoyl-L-alanyl-D-glutamyl-6-carboxy-L-lysyl-D-alanyl-D-alanine + ditrans,octacis-undecaprenyl phosphate <=> N-acetylmuramoyl-L-alanyl-D-glutamyl-meso-2,6-diaminopimelyl-D-alanyl-D-alanine-diphosphoundecaprenol + UMP(2-) | intracellular | 2.7.8.13 | NATL1_21931 | -
UDP-N-acetyl-D-glucosamine:undecaprenyl-diphospho-N-acetylmuramoyl-L-alanyl-gamma-D-glutamyl-meso-2,6-diaminopimeloyl-D-alanyl-D-alanine 4-beta-N-acetylglucosaminlytransferase | H(+) + N-acetylmuramoyl-L-alanyl-D-glutamyl-meso-2,6-diaminopimelyl-D-alanyl-D-alanine-diphosphoundecaprenyl-N-acetylglucosamine + UDP <=> N-acetylmuramoyl-L-alanyl-D-glutamyl-meso-2,6-diaminopimelyl-D-alanyl-D-alanine-diphosphoundecaprenol + UDP-N-acetyl-alpha-D-glucosamine(2-) | intracellular | 2.4.1.227 | NATL1_02731 | -
Phosphoenolpyruvate:UDP-N-acetyl-D-glucosamine 1-carboxyvinyl-transferase | UDP-N-acetyl-alpha-D-glucosamine(2-) + phosphoenolpyruvate <=> UDP-N-acetyl-3-O-(1-carboxylatovinyl)-alpha-D-glucosamine + phosphate | intracellular | 2.5.1.7 | NATL1_17201 | -
UDP-N-acetyl-D-glucosamine:N-acetyl-alpha-D-muramyl(oyl-L-Ala-gamma-D-Glu-L-Lys-D-Ala-D-Ala)-diphosphoundecaprenol 4-beta-N-acetylglucosaminlytransferase | H(+) + undecaprenyldiphosphonato-N-acetyl-(N-acetylglucosaminyl)muramoyl-L-alanyl-gamma-D-glutamyl-L-lysyl-D-alanyl-D-alanine + UDP <=> undecaprenyldiphosphonato-N-acetylmuramoyl-L-alanyl-D-gamma-glutamyl-L-lysyl-D-alanyl-D-alanine + UDP-N-acetyl-alpha-D-glucosamine(2-) | intracellular | 2.4.1.227 | NATL1_02731 | -

Genes: NATL1_06661, NATL1_04641, NATL1_00211, NATL1_17861, NATL1_17261, NATL1_17201, NATL1_00201, NATL1_09201, NATL1_02731, NATL1_21931